Tropane, piperidine and pyridine alkaloid biosynthesis in Caldicellulosiruptor saccharolyticus (strain ATCC 43494 / DSM 8903)
Subsystem of Path2Models BMID000000140266, a genome-scale metabolic model of Caldicellulosiruptor saccharolyticus (strain ATCC 43494 / DSM 8903). It holds 2 reactions and 4 genes.
The model assigns no subsystems; reactions are grouped by the KEGG pathway of their KEGG reaction, so a group may be only a fragment of its pathway. Arrows are two-way because the pipeline did not curate directions.

reaction | equation | compartment | EC | gene rule | PMID
MNXR32168_i: L-Phenylalanine:2-oxoglutarate aminotransferase | 2-oxoglutarate + L-phenylalanine <-> keto-phenylpyruvate + L-glutamate | intracellular | 2.6.1.1, 2.6.1.24, 2.6.1.42, 2.6.1.5, 2.6.1.57, 2.6.1.58, 2.6.1.60, 2.6.1.7, 2.6.1.9 | Csac_2024 or Csac_2697 or Csac_1578 or MetaCyc_GJ17_791_MONOMER | -
MNXR8072_i: L-phenylalanine:pyruvate aminotransferase | pyruvate + L-phenylalanine <-> keto-phenylpyruvate + L-alanine zwitterion | intracellular | 2.6.1.58 | Csac_1578 or Csac_2024 or Csac_2697 | -